Glycine, serine and threonine metabolism in Gardnerella vaginalis HMP9231
Subsystem of 1009464.3 (emmamglass/PATHGENN), a genome-scale metabolic model of Gardnerella vaginalis HMP9231. It holds 10 reactions and 12 genes.
The model file names no subsystems; reactions are grouped by the subsystem or pathway that their identifiers have in BiGG, VMH, KEGG or MetaCyc, so a group may be only a fragment of its pathway.
The model names genes by KEGG entries, such as blo:BL0493. These are probably homologs, not this organism's own genes.

1. Aspartate Kinase (rxn27724_c), EC 2.7.2.4
   L-Aspartate + ATP ⇌ 4-Phospho-L-aspartate + ADP  (cytosol)
   Genes: blo:BL0493 or gvg:HMPREF0421_20042

2. Aspartate-Semialdehyde Dehydrogenase (rxn33374_c), EC 1.2.1.11
   NADPH + H+ + 4-Phospho-L-aspartate ⇌ L-Aspartate4-semialdehyde + NADP + Phosphate  (cytosol)
   Genes: gvh:HMPREF9231_1322 or kci:CKCE_0405

3. Homoserine Dehydrogenase (rxn27933_c), EC 1.1.1.3
   NAD + L-Homoserine ⇌ NADH + H+ + L-Aspartate4-semialdehyde  (cytosol)
   Genes: gvh:HMPREF9231_1241

4. Homoserine Dehydrogenase (rxn27932_c), EC 1.1.1.3
   NADP + L-Homoserine ⇌ NADPH + H+ + L-Aspartate4-semialdehyde  (cytosol)
   Genes: gvh:HMPREF9231_1241

5. R09800 (rxn16641_c), EC 3.5.4.44
   Ectoine + H2O ⇌ (2S)-2-acetamido-4-aminobutanoate  (cytosol)
   Genes: rsq:Rsph17025_3177

6. ATP:L-homoserine O-phosphotransferase (rxn38153_c), EC 2.7.1.39
   L-Homoserine + ATP → O-Phospho-L-homoserine + ADP + H+  (cytosol)
   Genes: gvh:HMPREF9231_1240 or gvh:HMPREF9231_1047

7. O-Phospho-L-homoserine phospho-lyase (adding water) (rxn31088_c), EC 4.2.3.1, 4.2.99.2
   H2O + O-Phospho-L-homoserine → Phosphate + L-Threonine  (cytosol)
   Genes: gvh:HMPREF9231_0704

8. Creatine amidinohydrolase (rxn01142_c), EC 3.5.3.3
   Creatine + H2O → Urea + Sarcosine  (cytosol)
   Genes: bph:Bphy_6284

9. L-O-Phosphoserine phosphohydrolase (rxn30983_c), EC 3.1.3.3
   phosphoserine + H2O → Phosphate + L-Serine  (cytosol)
   Genes: gvh:HMPREF9231_0776

10. L-Serine Ammonia-Lyase (rxn32961_c), EC 4.2.1.13, 4.3.1.17, 4.3.1.19
   L-Serine → NH3 + Pyruvate  (cytosol)
   Genes: gvg:HMPREF0421_20456

Genes: blo:BL0493, gvg:HMPREF0421_20042, rsq:Rsph17025_3177, gvh:HMPREF9231_1240, gvh:HMPREF9231_1047, gvh:HMPREF9231_1322, kci:CKCE_0405, gvh:HMPREF9231_0704, bph:Bphy_6284, gvh:HMPREF9231_1241, gvh:HMPREF9231_0776, gvg:HMPREF0421_20456